Nicotinate and nicotinamide metabolism in Pseudoflavonifractor sp. An85
Subsystem of 1965661.0 (lanl/friendlyNets), a genome-scale metabolic model of Pseudoflavonifractor sp. An85. It holds 11 reactions and 8 genes.
The model file names no subsystems; reactions are grouped by the subsystem or pathway that their identifiers have in BiGG, VMH, KEGG or MetaCyc, so a group may be only a fragment of its pathway.

- Nicotinamide ribonucleotide + H2O → N-Ribosylnicotinamide + Phosphate in the cytosol. Nicotinamide ribonucleotide phosphohydrolase (EC 3.1.3.5), encoded by WP_087253113.1.
- Phosphate + N-Ribosylnicotinamide ⇌ Nicotinamide + H+ + Ribose 1-phosphate in the cytosol. N-Ribosylnicotinamide:orthophosphate ribosyltransferase (EC 2.4.2.1), encoded by WP_087256185.1.
- Phosphate + Nicotinate D-ribonucleoside ⇌ H+ + Niacin + Ribose 1-phosphate in the cytosol. Nicotinate D-ribonucleoside:orthophosphate ribosyltransferase (EC 2.4.2.1), encoded by WP_087256185.1.
- Niacin + H2O + ATP + PRPP → ADP + Phosphate + PPi + H+ + Nicotinate ribonucleotide in the cytosol. nicotinic acid mononucleotide pyrophosphorylase (EC 2.4.2.11, 6.3.4.21), encoded by WP_087257483.1.
- Nicotinate ribonucleotide + H2O → Nicotinate D-ribonucleoside + Phosphate in the cytosol. Nicotinate D-ribonucleotide phosphohydrolase (EC 3.1.3.5), encoded by WP_087253113.1 or WP_087258240.1.
- H2O + Nicotinamide ribonucleotide ⇌ NH3 + Nicotinate ribonucleotide in the cytosol. Nicotinamide-D-ribonucleotide amidohydrolase (EC 3.5.1.42), encoded by WP_087256119.1.
- ATP + Nicotinate ribonucleotide ⇌ Deamido-NAD + PPi in the cytosol. ATP:nicotinamide-nucleotide adenylyltransferase (EC 2.7.7.1, 2.7.7.18), encoded by WP_087254517.1.
- ATP + NH3 + Deamido-NAD → NAD + PPi + AMP + 2 H+ in the cytosol. deamido-NAD+:ammonia ligase (AMP-forming) (EC 6.3.1.5, 6.3.5.1), encoded by WP_087257057.1.
- PPi + Nicotinate ribonucleotide ⇌ PRPP + Niacin in the cytosol. Nicotinate D-ribonucleotide:diphosphate phosphoribosyltransferase (EC 2.4.2.11), encoded by WP_087257483.1.
- ATP + Nicotinamide ribonucleotide → NAD + PPi in the cytosol. ATP:nicotinamide-nucleotide adenylyltransferase (EC 2.7.7.1, 2.7.7.18), encoded by WP_087254517.1.
- ATP + NAD → NADP + ADP + H+ in the cytosol. ATP:NAD+ 2'-phosphotransferase (EC 2.7.1.23), encoded by WP_087252919.1.

Genes: WP_087253113.1, WP_087258240.1, WP_087256119.1, WP_087254517.1, WP_087256185.1, WP_087257483.1, WP_087252919.1, WP_087257057.1